Result_T_maritima_iTZ479 (ankueken/SCC): Glycolysis/Gluconeogenesis
Organism: Thermotoga maritima MSB8
13 reactions and 13 genes.

1. enolase, EC 4.2.1.11
   D-Glycerate 2-phosphate <=> H2O + Phosphoenolpyruvate  (cytosol)
   Genes: TM_0877

2. pyruvate kinase, EC 2.7.1.40
   ADP + H+ + Phosphoenolpyruvate => ATP + Pyruvate  (cytosol)
   Genes: TM_0208

3. Pyruvate,phosphate dikinase., EC 2.7.9.1
   ATP + Phosphate + Pyruvate => AMP + H+ + Phosphoenolpyruvate + Diphosphate  (cytosol)
   Genes: TM_0272

4. hexokinase (D-glucose:ATP), EC 2.7.1.1, 2.7.1.2
   ATP + D-Glucose => ADP + D-Glucose 6-phosphate + H+  (cytosol)
   Genes: TM_1469

5. glucose-6-phosphate isomerase, EC 5.3.1.9
   D-Glucose 6-phosphate <=> D-Fructose 6-phosphate  (cytosol)
   Genes: TM_1385

6. phosphofructokinase, EC 2.7.1.11
   ATP + D-Fructose 6-phosphate => ADP + D-Fructose 1,6-bisphosphate + H+  (cytosol)
   Genes: TM_0209

7. fructose-bisphosphate aldolase, EC 4.1.2.13
   D-Fructose 1,6-bisphosphate <=> Dihydroxyacetone phosphate + Glyceraldehyde 3-phosphate  (cytosol)
   Genes: TM_0273

8. triose-phosphate isomerase, EC 5.3.1.1
   Dihydroxyacetone phosphate <=> Glyceraldehyde 3-phosphate  (cytosol)
   Genes: TM_0689

9. glyceraldehyde-3-phosphate dehydrogenase, EC 1.2.1.12, 1.2.1.59
   Glyceraldehyde 3-phosphate + Nicotinamide adenine dinucleotide + Phosphate <=> 3-Phospho-D-glyceroyl phosphate + H+ + Nicotinamide adenine dinucleotide - reduced  (cytosol)
   Genes: TM_0688

10. phosphoglycerate kinase, EC 2.7.2.3
   3-Phospho-D-glycerate + ATP <=> 3-Phospho-D-glyceroyl phosphate + ADP  (cytosol)
   Genes: TM_0689

11. fructose-bisphosphatase, EC 3.1.3.11
   D-Fructose 1,6-bisphosphate + H2O => D-Fructose 6-phosphate + Phosphate  (cytosol)
   Genes: TM_1415

12. phosphofructokinase (ppi-dependent, EC 2.7.1.90
   D-Fructose 6-phosphate + Diphosphate => D-Fructose 1,6-bisphosphate + H+ + Phosphate  (cytosol)
   Genes: TM_0289

13. phosphoglycerate mutase, EC 5.4.2.1, 5.4.2.11, 5.4.2.12
   D-Glycerate 2-phosphate <=> 3-Phospho-D-glycerate  (cytosol)
   Genes: TM_1774 or TM_1374